Organism: Saccharomyces cerevisiae S288C
Source: YMDB

Proteins
Probable 1-acyl-sn-glycerol-3-phosphate acyltransferase (SLC1, YDL052C, P33333); Glycerol-3-phosphate O-acyltransferase 1 (GPT1, YBL011W, P32784); Glycerol-3-phosphate O-acyltransferase 2 (GPT2, YKR067W, P36148); Lysophospholipid acyltransferase (ALE1, YOR175C, Q08548); CDP-diacylglycerol--glycerol-3-phosphate 3-phosphatidyltransferase (PGS1, YCL004W, P25578); Phosphatidate cytidylyltransferase (CDS1, YBR029C, P38221); Cardiolipin synthase (CRD1, YDL142C, Q07560); Lipase 5 (TGL5, YOR081C, Q12043); Lipase 4 (TGL4, YKR089C, P36165); Phosphatidylglycerophosphatase GEP4, mitochondrial (GEP4, YHR100C, P38812); Taz1p (N1NWI7); Cld1p (N1P9W4); Mitochondrial distribution and morphology protein 35 (MDM35, YKL053C-A, O60200); Mitochondrial distribution and morphology protein 10 (MDM10, YAL010C, P18409); Maintenance of mitochondrial morphology protein 1 (MMM1, YLL006W, P41800); Mitochondrial distribution and morphology protein 34 (MDM34, YGL219C, P53083); Phosphatidate cytidylyltransferase, mitochondrial (TAM41, YGR046W, P53230); Protein UPS1, mitochondrial (UPS1, YLR193C, Q05776); Lysophosphatidic acid:oleoyl-CoA acyltransferase 1 (LOA1, YPR139C, Q06508); Mitochondrial distribution and morphology protein 12 (MDM12, YOL009C, Q92328)

Metabolites
Coenzyme A; Glycerol 3-phosphate; Pyrophosphate; LPA(16:0/0:0); Cytidine triphosphate; Palmityl-CoA; Dihydroxyacetone phosphate; Cytidine monophosphate; NADPH; NADP; hexadec-2-enoyl-CoA; palmitoyl-CoA; hydron; water; phosphate; PA(16:0/16:1(9Z)); CL(10:0/12:0/20:1(11Z)/22:1(9Z)); 1-MLCL(0:0/16:0/16:0/16:0); 2-MLCL(10:0/12:0/20:1(11Z)/0:0); CDP-DG(10:0/12:0); CDP-DG(20:1(11Z)/22:1(9Z)); PA(10:0/12:0); PGP(16:0/16:0); PG(16:0/16:0); Glycerone phosphate

Reactions of these enzymes among the pathway's metabolites
1. PA(10:0/12:0) + Hydrogen Ion + Cytidine triphosphate => Pyrophosphate + CDP-DG(10:0/12:0); enzyme: Phosphatidate cytidylyltransferase (CDS1), Phosphatidate cytidylyltransferase, mitochondrial (TAM41)
2. CDP-DG(10:0/12:0) + Glycerol 3-phosphate => PGP(16:0/16:0) + Hydrogen Ion + Cytidine monophosphate; enzyme: CDP-diacylglycerol--glycerol-3-phosphate 3-phosphatidyltransferase (PGS1)
3. PGP(16:0/16:0) + water => phosphate + PG(16:0/16:0); enzyme: Phosphatidylglycerophosphatase GEP4, mitochondrial (GEP4)
4. PG(16:0/16:0) + CDP-DG(20:1(11Z)/22:1(9Z)) => Cytidine monophosphate + Hydrogen Ion + CL(10:0/12:0/20:1(11Z)/22:1(9Z)); enzyme: Cardiolipin synthase (CRD1)
5. CL(10:0/12:0/20:1(11Z)/22:1(9Z)) => 1-MLCL(0:0/16:0/16:0/16:0); enzyme: Cld1p (N1P9W4)
6. 2-MLCL(10:0/12:0/20:1(11Z)/0:0) => CL(10:0/12:0/20:1(11Z)/22:1(9Z)); enzyme: Taz1p (N1NWI7)

Pathway: Cardiolipin Biosynthesis CL(10:0/12:0/20:1(11Z)/22:1(9Z)) (PW003916)